A KEGG organism pathway
Organism: Klebsiella pneumoniae subsp. pneumoniae KPNIH31 (Prokaryotes > Bacteria > Enterobacteria > Klebsiella)
The steps and any description are KEGG's general ones. This genome's genes are matched to them by orthology.

Reactions:
Daidzin => Daidzein. Daidzin + H2O <=> Daidzein + beta-D-Glucose (R13051, EC 3.2.1.21). Catalysed by beta-glucosidase: KPNIH31_17285.
Genistin => Genistein. Genistin + H2O <=> Genistein + beta-D-Glucose (R13052, EC 3.2.1.21). Catalysed by beta-glucosidase: KPNIH31_17285.
Isoquercitrin => Quercetin. Isoquercitrin + H2O <=> Quercetin + beta-D-Glucose (R13065, EC 3.2.1.21). Catalysed by beta-glucosidase: KPNIH31_17285.
Naringenin 7-O-beta-D-glucoside => Naringenin. Naringenin 7-O-beta-D-glucoside + H2O <=> Naringenin + beta-D-Glucose (R13081, EC 3.2.1.21). Catalysed by beta-glucosidase: KPNIH31_17285.

Name of this pathway: Degradation of flavonoids - Klebsiella pneumoniae subsp. pneumoniae KPNIH31
KEGG pathway kpy00946
Class: Metabolism > Biosynthesis of other secondary metabolites
